# Metabolic pathways - Christensenella minuta (part 5 of 5)
KEGG pathway cmiu01100
Organism: Christensenella minuta (Prokaryotes > Bacteria > Clostridia > Christensenella)
Projected from a reference pathway through KEGG orthologs, so not all of it need apply to this organism.

[Further reactions]
2-Dehydro-3-deoxy-D-gluconate <=> (4S)-4,6-Dihydroxy-2,5-dioxohexanoate. 2-Dehydro-3-deoxy-D-gluconate + NAD+ <=> (4S)-4,6-Dihydroxy-2,5-dioxohexanoate + NADH + H+ (R01542, EC 1.1.1.127). Catalysed by 2-dehydro-3-deoxy-D-gluconate 5-dehydrogenase: B1H56_00295.
O-Phospho-L-serine <=> L-Cysteine. O-Phospho-L-serine + Hydrogen sulfide <=> L-Cysteine + Orthophosphate (R07274, EC 2.5.1.47). Catalysed by cysteine synthase: cysK.
dTTP <=> dTMP. dTTP + H2O <=> dTMP + Diphosphate (R11323, EC 3.6.1.-). Catalysed by nucleoside triphosphate pyrophosphatase: maf.
Thymidine <=> dTMP. dTMP + H2O <=> Thymidine + Orthophosphate (R01569, EC 3.1.3.5, 3.1.3.89). Catalysed by 5'-nucleotidase: B1H56_14235; 5'/3'-nucleotidase: B1H56_03555; 5'-deoxynucleotidase: B1H56_00785.
Biotin <=> Biotinyl-5'-AMP. ATP + Biotin <=> Diphosphate + Biotinyl-5'-AMP (R01074, EC 6.3.4.15). Catalysed by BirA family transcriptional regulator, biotin operon repressor / biotin---[acetyl-CoA-carboxylase] ligase: B1H56_05315.
Biotinyl-5'-AMP <=> Holo-[carboxylase]. Biotinyl-5'-AMP + Apo-[carboxylase] <=> AMP + Holo-[carboxylase] (R05145, EC 6.3.4.15). Catalysed by BirA family transcriptional regulator, biotin operon repressor / biotin---[acetyl-CoA-carboxylase] ligase: B1H56_05315.
(S)-Ureidoglycolate <=> Urea. (S)-Ureidoglycolate <=> Glyoxylate + Urea (R00776, EC 4.3.2.3). Catalysed by ureidoglycolate lyase: B1H56_01685.
HCO3- <=> CO2. HCO3- + H+ <=> CO2 + H2O (R10092, EC 4.2.1.1). Catalysed by carbonic anhydrase: B1H56_01740.
Starch <=> Dextrin. Starch <=> Dextrin + Maltose (R02112, EC 3.2.1.1). Catalysed by alpha-amylase: B1H56_05330, B1H56_13560.
Maltodextrin <=> Maltose. Maltodextrin + H2O <=> Maltose (R11262, EC 3.2.1.1). Catalysed by alpha-amylase: B1H56_05330, B1H56_13560.
Maltose <=> D-Glucose. Maltose + H2O <=> 2 D-Glucose (R00028, EC 3.2.1.20). Catalysed by alpha-glucosidase: B1H56_05205.
Maltose <=> D-Glucose. Amylose + n D-Glucose <=> n Maltose (R05196, EC 2.4.1.25). Catalysed by 4-alpha-glucanotransferase: malQ.
S-Adenosyl-L-homocysteine <=> S-Inosyl-L-homocysteine. S-Adenosyl-L-homocysteine + H2O <=> S-Inosyl-L-homocysteine + Ammonia (R00193, EC 3.5.4.28). Catalysed by 5-methylthioadenosine/S-adenosylhomocysteine deaminase: B1H56_04740.
Naringenin 7-O-beta-D-glucoside <=> Naringin. Naringin + H2O <=> Naringenin 7-O-beta-D-glucoside + beta-L-Rhamnose (R13064, EC 3.2.1.40). Catalysed by alpha-L-rhamnosidase: B1H56_14135.
Naringenin <=> Naringenin 7-O-beta-D-glucoside. Naringenin 7-O-beta-D-glucoside + H2O <=> Naringenin + beta-D-Glucose (R13081, EC 3.2.1.21). Catalysed by beta-glucosidase: B1H56_01210, B1H56_01230, B1H56_08870.
(S)-4-Hydroxymandelonitrile <=> Dhurrin. Dhurrin + H2O <=> (S)-4-Hydroxymandelonitrile + beta-D-Glucose (R10035, EC 3.2.1.21). Catalysed by beta-glucosidase: B1H56_01210, B1H56_01230, B1H56_08870.
L-Ribulose 5-phosphate <=> L-Ribulose. ATP + L-Ribulose <=> ADP + L-Ribulose 5-phosphate (R02439, EC 2.7.1.16). Catalysed by L-ribulokinase: B1H56_01710, araB.
Methylamine <=> N-Methyl-L-glutamate. Methylamine + L-Glutamate <=> Ammonia + N-Methyl-L-glutamate (R01586, EC 2.1.1.21). Catalysed by methylamine---glutamate N-methyltransferase subunit C: B1H56_11375.
Propanoate <=> Propanoyl-CoA. ATP + Propanoate + CoA <=> AMP + Diphosphate + Propanoyl-CoA (R00925, EC 6.2.1.1). Catalysed by acetyl-CoA synthetase: B1H56_04770, B1H56_13645.
Propanoate <=> Propanoyl-CoA. Acetyl-CoA + Propanoate <=> Acetate + Propanoyl-CoA (R00928, EC 2.8.3.1). Catalysed by propionate CoA-transferase: B1H56_00755, B1H56_13825.
Propanoate <=> Propanoyl phosphate. ATP + Propanoate <=> ADP + Propanoyl phosphate (R01353, EC 2.7.2.1). Catalysed by acetate kinase: B1H56_03350.
D-Tagatose 6-phosphate <=> D-Tagatose 1,6-bisphosphate. D-Tagatose 6-phosphate + ATP <=> D-Tagatose 1,6-bisphosphate + ADP (R03236, EC 2.7.1.11). Catalysed by 6-phosphofructokinase 1: pfkA; ATP-dependent phosphofructokinase / diphosphate-dependent phosphofructokinase: B1H56_02545.
D-Tagatose 6-phosphate <=> D-Tagatose 1,6-bisphosphate. CTP + D-Tagatose 6-phosphate <=> CDP + D-Tagatose 1,6-bisphosphate (R03237, EC 2.7.1.11). Catalysed by 6-phosphofructokinase 1: pfkA.
D-Tagatose 6-phosphate <=> D-Tagatose 1,6-bisphosphate. UTP + D-Tagatose 6-phosphate <=> UDP + D-Tagatose 1,6-bisphosphate (R03238, EC 2.7.1.11). Catalysed by 6-phosphofructokinase 1: pfkA.
D-Tagatose 6-phosphate <=> D-Tagatose 1,6-bisphosphate. ITP + D-Tagatose 6-phosphate <=> IDP + D-Tagatose 1,6-bisphosphate (R03239, EC 2.7.1.11). Catalysed by 6-phosphofructokinase 1: pfkA.
Glycerone <=> Glycerone phosphate. Phosphoenolpyruvate + Glycerone <=> Pyruvate + Glycerone phosphate (R01012, EC 2.7.1.121). Catalysed by phosphoenolpyruvate---glycerone phosphotransferase subunit DhaK: B1H56_13190; phosphoenolpyruvate---glycerone phosphotransferase subunit DhaL: B1H56_13195.
Glycerone <=> Glycerol. Glycerol + NAD+ <=> Glycerone + NADH + H+ (R01034, EC 1.1.1.6). Catalysed by glycerol dehydrogenase: gldA (B1H56_02095).
Agmatine <=> N-Carbamoylputrescine. Agmatine + H2O <=> N-Carbamoylputrescine + Ammonia (R01416, EC 3.5.3.12). Catalysed by agmatine deiminase: aguA (B1H56_06195).
4-Aminobutyraldehyde <=> 4-Aminobutanoate. 4-Aminobutyraldehyde + NADP+ + H2O <=> 4-Aminobutanoate + NADPH + H+ (R01986, EC 1.2.1.3). Catalysed by aldehyde dehydrogenase (NAD+): B1H56_02180, B1H56_02515.
4-Aminobutyraldehyde <=> 4-Aminobutanoate. 4-Aminobutyraldehyde + NAD+ + H2O <=> 4-Aminobutanoate + NADH + H+ (R02549, EC 1.2.1.3). Catalysed by aldehyde dehydrogenase (NAD+): B1H56_02180, B1H56_02515.
5-Hydroxy-N-formylkynurenine <=> 5-Hydroxykynurenine. 5-Hydroxy-N-formylkynurenine + H2O <=> 5-Hydroxykynurenine + Formate (R04911, EC 3.5.1.9). Catalysed by arylformamidase: B1H56_06110.
3'-Phosphoadenylyl sulfate <=> Adenylyl sulfate. 3'-Phosphoadenylyl sulfate + H2O <=> Adenylyl sulfate + Orthophosphate (R00508, EC 3.1.3.7). Catalysed by bifunctional oligoribonuclease and PAP phosphatase NrnA: B1H56_03425.
D-Galactose <=> D-Tagatose (R13545, EC 5.3.1.4). Catalysed by L-arabinose isomerase: B1H56_05550, B1H56_07180, B1H56_14110.
sn-Glycerol 3-phosphate <=> Glycerone phosphate. sn-Glycerol 3-phosphate + NAD+ <=> Glycerone phosphate + NADH + H+ (R00842, EC 1.1.1.94). Catalysed by glycerol-3-phosphate dehydrogenase (NAD(P)+): B1H56_11860.
sn-Glycerol 3-phosphate <=> Glycerone phosphate. sn-Glycerol 3-phosphate + NADP+ <=> Glycerone phosphate + NADPH + H+ (R00844, EC 1.1.1.94). Catalysed by glycerol-3-phosphate dehydrogenase (NAD(P)+): B1H56_11860.
sn-Glycerol 3-phosphate <=> Glycerol. ATP + Glycerol <=> ADP + sn-Glycerol 3-phosphate (R00847, EC 2.7.1.30). Catalysed by glycerol kinase: glpK (B1H56_08130).
sn-Glycerol 3-phosphate <=> Glycerone phosphate. sn-Glycerol 3-phosphate + FAD <=> Glycerone phosphate + FADH2 (R00848, EC 1.1.5.3). Catalysed by glycerol-3-phosphate dehydrogenase: B1H56_08125.
sn-Glycerol 3-phosphate <=> 1-Acyl-sn-glycerol 3-phosphate. Acyl phosphate + sn-Glycerol 3-phosphate <=> 1-Acyl-sn-glycerol 3-phosphate + Orthophosphate (R12241, EC 2.3.1.275). Catalysed by acyl phosphate:glycerol-3-phosphate acyltransferase: plsY (B1H56_03390).
1,2-Diacyl-sn-glycerol <=> Phosphatidate. ATP + 1,2-Diacyl-sn-glycerol <=> ADP + Phosphatidate (R02240, EC 2.7.1.107). Catalysed by diacylglycerol kinase (ATP): B1H56_02830.
1,2-Diacyl-sn-glycerol <=> 3-D-Glucosyl-1,2-diacylglycerol. UDP-glucose + 1,2-Diacyl-sn-glycerol <=> UDP + 3-D-Glucosyl-1,2-diacylglycerol (R02689, EC 2.4.1.315). Catalysed by processive 1,2-diacylglycerol beta-glucosyltransferase: B1H56_06375.
3-D-Glucosyl-1,2-diacylglycerol <=> Diglucosyldiacylglycerol. 3-D-Glucosyl-1,2-diacylglycerol + UDP-glucose <=> Diglucosyldiacylglycerol + UDP (R04377, EC 2.4.1.315). Catalysed by processive 1,2-diacylglycerol beta-glucosyltransferase: B1H56_06375.
Ethylene glycol <=> Glycolaldehyde. Ethylene glycol + NAD+ <=> Glycolaldehyde + NADH + H+ (R01781, EC 1.1.1.77). Catalysed by lactaldehyde reductase: B1H56_07465.
Taurocholate <=> Cholic acid. Taurocholate + H2O <=> Cholic acid + Taurine (R02797, EC 3.5.1.24). Catalysed by choloylglycine hydrolase: B1H56_09150.
Glycocholate <=> Cholic acid. Glycocholate + H2O <=> Cholic acid + Glycine (R05835, EC 3.5.1.24). Catalysed by choloylglycine hydrolase: B1H56_09150.
CDP-diacylglycerol <=> Phosphatidylglycerophosphate. CDP-diacylglycerol + sn-Glycerol 3-phosphate <=> CMP + Phosphatidylglycerophosphate (R01801, EC 2.7.8.5). Catalysed by CDP-diacylglycerol---glycerol-3-phosphate 3-phosphatidyltransferase: pgsA (B1H56_03465).
Cardiolipin <=> Phosphatidylglycerol. 2 Phosphatidylglycerol <=> Cardiolipin + Glycerol (R07390, EC 2.7.8.-). Catalysed by cardiolipin synthase A/B: cls (B1H56_02375), cls (B1H56_02490).
D-Glucose 6-phosphate <=> D-Glucose. ATP + D-Glucose <=> ADP + D-Glucose 6-phosphate (R00299, EC 2.7.1.1). Catalysed by hexokinase: B1H56_02580.
D-Glucose 6-phosphate <=> D-Fructose 6-phosphate (R00771, EC 5.3.1.9). Catalysed by glucose-6-phosphate isomerase: B1H56_05240; glucose-6-phosphate isomerase, archaeal: B1H56_03055.
Glutathione disulfide <=> Glutathione. 2 Glutathione + NADP+ <=> Glutathione disulfide + NADPH + H+ (R00115, EC 1.8.1.7). Catalysed by glutathione reductase (NADPH): B1H56_06580.
Glutathione disulfide <=> Glutathione. Hydrogen peroxide + 2 Glutathione <=> Glutathione disulfide + 2 H2O (R00274, EC 1.11.1.9). Catalysed by glutathione peroxidase: B1H56_04800, B1H56_06405.
L-Fucose <=> L-Fuculose (R03163, EC 5.3.1.25, 5.3.1.3). Catalysed by L-fucose/D-arabinose isomerase: B1H56_07305.
L-Fuculose 1-phosphate <=> Glycerone phosphate. L-Fuculose 1-phosphate <=> Glycerone phosphate + (S)-Lactaldehyde (R02262, EC 4.1.2.17). Catalysed by L-fuculose-phosphate aldolase: B1H56_02710, B1H56_03110, B1H56_07420, B1H56_07460.
4-Hydroxy-2-oxoglutarate <=> Glyoxylate. 4-Hydroxy-2-oxoglutarate <=> Pyruvate + Glyoxylate (R00470, EC 4.1.3.42). Catalysed by 2-dehydro-3-deoxyphosphogluconate aldolase / (4S)-4-hydroxy-2-oxoglutarate aldolase: B1H56_03065.
ITP <=> IMP. ITP + H2O <=> IMP + Diphosphate (R00720, EC 3.6.1.66). Catalysed by XTP/dITP diphosphohydrolase: B1H56_04930.
D-Sorbitol <=> D-Fructose. D-Sorbitol + NAD+ <=> D-Fructose + NADH + H+ (R00875, EC 1.1.1.14). Catalysed by L-iditol 2-dehydrogenase: B1H56_01535, B1H56_03040, B1H56_07575, B1H56_08580, B1H56_09270, B1H56_09275, B1H56_11710.
D-Ribose <=> D-Ribose 5-phosphate. ATP + D-Ribose <=> ADP + D-Ribose 5-phosphate (R01051, EC 2.7.1.15). Catalysed by ribokinase: B1H56_02690, B1H56_06480, rbsK (B1H56_10335), B1H56_13500.
ADP-ribose <=> D-Ribose 5-phosphate. ADP-ribose + H2O <=> AMP + D-Ribose 5-phosphate (R01054, EC 3.6.1.13, 3.6.1.-). Catalysed by ADP-ribose diphosphatase: B1H56_07830.
O-Acetyl-L-homoserine <=> L-Homocysteine. O-Acetyl-L-homoserine + Hydrogen sulfide <=> L-Homocysteine + Acetate (R01287, EC 2.5.1.49). Catalysed by O-acetylhomoserine (thiol)-lyase: B1H56_02320, B1H56_07715.
D-Xylose <=> D-Xylulose (R01432, EC 5.3.1.5). Catalysed by xylose isomerase: B1H56_00455, B1H56_02645, B1H56_11735.
Cob(I)alamin <=> Cobamide coenzyme. ATP + Cob(I)alamin <=> Triphosphate + Cobamide coenzyme (R01492, EC 2.5.1.17). Catalysed by cob(I)alamin adenosyltransferase: B1H56_04340.
Deoxycytidine <=> dCMP. dCMP + H2O <=> Deoxycytidine + Orthophosphate (R01664, EC 3.1.3.5, 3.1.3.89). Catalysed by 5'-nucleotidase: B1H56_14235; 5'/3'-nucleotidase: B1H56_03555; 5'-deoxynucleotidase: B1H56_00785.
Butanoic acid <=> Butanoyl-CoA. Butanoyl-CoA + Acetate <=> Butanoic acid + Acetyl-CoA (R01179, EC 2.8.3.8). Catalysed by acetate CoA/acetoacetate CoA-transferase alpha subunit: B1H56_13345; acetate CoA/acetoacetate CoA-transferase beta subunit: B1H56_13350.
(R)-S-Lactoylglutathione <=> (R)-Lactate. (R)-S-Lactoylglutathione + H2O <=> Glutathione + (R)-Lactate (R01736, EC 3.1.2.6). Catalysed by hydroxyacylglutathione hydrolase: B1H56_04000, B1H56_04040.
O-Acetyl-L-homoserine <=> L-Homoserine. Acetyl-CoA + L-Homoserine <=> CoA + O-Acetyl-L-homoserine (R01776, EC 2.3.1.31). Catalysed by homoserine O-succinyltransferase/O-acetyltransferase: B1H56_05465.
D-Glucosamine <=> D-Glucosamine 6-phosphate. ATP + D-Glucosamine <=> ADP + D-Glucosamine 6-phosphate (R01961, EC 2.7.1.1). Catalysed by hexokinase: B1H56_02580.
O-Acetyl-L-homoserine <=> L-Homocysteine. O-Acetyl-L-homoserine + Thiosulfate + Thioredoxin + H+ <=> L-Homocysteine + Sulfite + Thioredoxin disulfide + Acetate (R02026). Catalysed by O-acetylhomoserine (thiol)-lyase: B1H56_02320, B1H56_07715.
Imidazole-4-acetaldehyde <=> Imidazole-4-acetate. Imidazole-4-acetaldehyde + NAD+ + H2O <=> Imidazole-4-acetate + NADH + H+ (R04065, EC 1.2.1.3). Catalysed by aldehyde dehydrogenase (NAD+): B1H56_02180, B1H56_02515.
D-Mannitol 1-phosphate <=> D-Fructose 6-phosphate. D-Mannitol 1-phosphate + NAD+ <=> D-Fructose 6-phosphate + NADH + H+ (R00758, EC 1.1.1.17). Catalysed by mannitol-1-phosphate 5-dehydrogenase: B1H56_11740.
Propane-1,2-diol <=> (S)-Lactaldehyde. Propane-1,2-diol + NAD+ <=> (S)-Lactaldehyde + NADH + H+ (R02257, EC 1.1.1.77). Catalysed by lactaldehyde reductase: B1H56_07465.
(S)-Lactaldehyde <=> Methylglyoxal. (S)-Lactaldehyde + NAD+ <=> Methylglyoxal + NADH + H+ (R10715, EC 1.1.1.6). Catalysed by glycerol dehydrogenase: gldA.
Nicotinamide-beta-riboside <=> Nicotinamide. Nicotinamide-beta-riboside + Orthophosphate <=> Nicotinamide + alpha-D-Ribose 1-phosphate (R02294, EC 2.4.2.1). Catalysed by purine-nucleoside phosphorylase: B1H56_03505.
Nicotinamide-beta-riboside <=> Nicotinamide D-ribonucleotide. Nicotinamide D-ribonucleotide + H2O <=> Nicotinamide-beta-riboside + Orthophosphate (R02323, EC 3.1.3.5). Catalysed by 5'-nucleotidase: B1H56_14235; 5'/3'-nucleotidase: B1H56_03555.
Nicotinamide D-ribonucleotide <=> NAD+. ATP + Nicotinamide D-ribonucleotide <=> Diphosphate + NAD+ (R00137, EC 2.7.7.18). Catalysed by nicotinate-nucleotide adenylyltransferase: nadD.
L-Rhamnose <=> L-Rhamnulose (R02437, EC 5.3.1.14). Catalysed by L-rhamnose isomerase: B1H56_07205, B1H56_08610.
L-Rhamnulose <=> L-Rhamnulose 1-phosphate. ATP + L-Rhamnulose <=> ADP + L-Rhamnulose 1-phosphate (R03014, EC 2.7.1.5). Catalysed by rhamnulokinase: B1H56_03115, B1H56_07200, B1H56_07415, B1H56_09465, B1H56_11985.
Deoxyuridine <=> dUMP. dUMP + H2O <=> Deoxyuridine + Orthophosphate (R02102, EC 3.1.3.5, 3.1.3.89). Catalysed by 5'-nucleotidase: B1H56_14235; 5'/3'-nucleotidase: B1H56_03555; 5'-deoxynucleotidase: B1H56_00785.
Deoxyuridine <=> Uracil. Deoxyuridine + Orthophosphate <=> Uracil + 2-Deoxy-D-ribose 1-phosphate (R02484, EC 2.4.2.1). Catalysed by purine-nucleoside phosphorylase: B1H56_03505.
(R)-S-Lactoylglutathione <=> Methylglyoxal. (R)-S-Lactoylglutathione <=> Glutathione + Methylglyoxal (R02530, EC 4.4.1.5). Catalysed by lactoylglutathione lyase: B1H56_02140, B1H56_08565, B1H56_13180.
beta-D-Fructose 6-phosphate <=> alpha-D-Glucose 6-phosphate. alpha-D-Glucose 6-phosphate <=> beta-D-Fructose 6-phosphate (R02740, EC 5.3.1.9). Catalysed by glucose-6-phosphate isomerase: B1H56_05240; glucose-6-phosphate isomerase, archaeal: B1H56_03055.
2-Deoxy-D-ribose 5-phosphate <=> D-Glyceraldehyde 3-phosphate. 2-Deoxy-D-ribose 5-phosphate <=> D-Glyceraldehyde 3-phosphate + Acetaldehyde (R01066, EC 4.1.2.4). Catalysed by deoxyribose-phosphate aldolase: deoC (B1H56_02100), deoC (B1H56_06465), deoC (B1H56_06470), deoC (B1H56_06475), deoC (B1H56_07710), deoC (B1H56_09980), deoC (B1H56_09985), deoC (B1H56_10330), deoC (B1H56_11640), deoC (B1H56_13440), deoC (B1H56_13445), B1H56_13450.
2-Deoxy-D-ribose 5-phosphate <=> Deoxyribose. 2-Deoxy-D-ribose 5-phosphate + ADP <=> Deoxyribose + ATP (R02750, EC 2.7.1.15). Catalysed by ribokinase: B1H56_02690, B1H56_06480, rbsK, B1H56_13500.
3-Oxoacyl-[acyl-carrier protein] <=> (3R)-3-Hydroxyacyl-[acyl-carrier protein]. (3R)-3-Hydroxyacyl-[acyl-carrier protein] + NADP+ <=> 3-Oxoacyl-[acyl-carrier protein] + NADPH + H+ (R02767, EC 1.1.1.100). Catalysed by 3-oxoacyl-[acyl-carrier protein] reductase: fabG, B1H56_00465, B1H56_01830, B1H56_07720, B1H56_10015.
(3R)-3-Hydroxyacyl-[acyl-carrier protein] <=> trans-2,3-Dehydroacyl-[acyl-carrier protein]. (3R)-3-Hydroxyacyl-[acyl-carrier protein] <=> trans-2,3-Dehydroacyl-[acyl-carrier protein] + H2O (R10208, EC 4.2.1.59). Catalysed by 3-hydroxyacyl-[acyl-carrier-protein] dehydratase: B1H56_00410.
UDP-N-acetylmuramoyl-L-alanine <=> UDP-N-acetylmuramoyl-L-alanyl-D-glutamate. ATP + UDP-N-acetylmuramoyl-L-alanine + D-Glutamate <=> ADP + Orthophosphate + UDP-N-acetylmuramoyl-L-alanyl-D-glutamate (R02783, EC 6.3.2.9). Catalysed by UDP-N-acetylmuramoylalanine--D-glutamate ligase: B1H56_02905.
UDP-N-acetylmuramoyl-L-alanyl-gamma-D-glutamyl-L-lysine <=> UDPMurNAc(oyl-L-Ala-D-gamma-Glu-L-Lys-D-Ala-D-Ala). ATP + UDP-N-acetylmuramoyl-L-alanyl-gamma-D-glutamyl-L-lysine + D-Alanyl-D-alanine <=> ADP + Orthophosphate + UDPMurNAc(oyl-L-Ala-D-gamma-Glu-L-Lys-D-Ala-D-Ala) (R04573, EC 6.3.2.10). Catalysed by UDP-N-acetylmuramoyl-tripeptide--D-alanyl-D-alanine ligase: B1H56_08890.
UDPMurNAc(oyl-L-Ala-D-gamma-Glu-L-Lys-D-Ala-D-Ala) <=> MurAc(oyl-L-Ala-D-gamma-Glu-L-Lys-D-Ala-D-Ala)-diphospho-undecaprenol. UDPMurNAc(oyl-L-Ala-D-gamma-Glu-L-Lys-D-Ala-D-Ala) + di-trans,poly-cis-Undecaprenyl phosphate <=> UMP + MurAc(oyl-L-Ala-D-gamma-Glu-L-Lys-D-Ala-D-Ala)-diphospho-undecaprenol (R05629, EC 2.7.8.13). Catalysed by phospho-N-acetylmuramoyl-pentapeptide-transferase: B1H56_02900.
MurAc(oyl-L-Ala-D-gamma-Glu-L-Lys-D-Ala-D-Ala)-diphospho-undecaprenol <=> Undecaprenyl-diphospho-N-acetylmuramoyl-(N-acetylglucosamine)-L-alanyl-gamma-D-glutamyl-L-lysyl-D-alanyl-D-alanine. MurAc(oyl-L-Ala-D-gamma-Glu-L-Lys-D-Ala-D-Ala)-diphospho-undecaprenol + UDP-N-acetyl-alpha-D-glucosamine <=> Undecaprenyl-diphospho-N-acetylmuramoyl-(N-acetylglucosamine)-L-alanyl-gamma-D-glutamyl-L-lysyl-D-alanyl-D-alanine + UDP (R05662, EC 2.4.1.227). Catalysed by UDP-N-acetylglucosamine--N-acetylmuramyl-(pentapeptide) pyrophosphoryl-undecaprenol N-acetylglucosamine transferase: B1H56_06380.
XTP <=> Xanthosine 5'-phosphate. XTP + H2O <=> Xanthosine 5'-phosphate + Diphosphate (R02720, EC 3.6.1.66). Catalysed by XTP/dITP diphosphohydrolase: B1H56_04930.
Pantetheine <=> Pantetheine 4'-phosphate. ATP + Pantetheine <=> ADP + Pantetheine 4'-phosphate (R02971, EC 2.7.1.33). Catalysed by type III pantothenate kinase: B1H56_07745.
Vinylacetyl-CoA <=> Crotonoyl-CoA (R03031, EC 5.3.3.3). Catalysed by 4-hydroxybutyryl-CoA dehydratase / vinylacetyl-CoA-Delta-isomerase: B1H56_01400, B1H56_13815.
3-Mercaptolactate <=> Mercaptopyruvate. 3-Mercaptolactate + NAD+ <=> Mercaptopyruvate + NADH + H+ (R03104, EC 1.1.1.27). Catalysed by L-lactate dehydrogenase: B1H56_01465.
UDP-N-acetylmuramoyl-L-alanine <=> UDP-N-acetylmuramate. ATP + UDP-N-acetylmuramate + L-Alanine <=> ADP + Orthophosphate + UDP-N-acetylmuramoyl-L-alanine (R03193, EC 6.3.2.8). Catalysed by UDP-N-acetylmuramate--alanine ligase: murC (B1H56_02425).
4-Trimethylammoniobutanal <=> 4-Trimethylammoniobutanoate. 4-Trimethylammoniobutanal + NAD+ + H2O <=> 4-Trimethylammoniobutanoate + NADH + H+ (R03283, EC 1.2.1.3). Catalysed by aldehyde dehydrogenase (NAD+): B1H56_02180, B1H56_02515.
3'-AMP <=> Adenosine. 3'-AMP + H2O <=> Adenosine + Orthophosphate (R01562, EC 3.1.3.6). Catalysed by 5'/3'-nucleotidase: B1H56_03555.
3'-UMP <=> Uridine. 3'-UMP + H2O <=> Uridine + Orthophosphate (R01877, EC 3.1.3.6). Catalysed by 5'/3'-nucleotidase: B1H56_03555.
Carbamate <=> Carbamoyl phosphate. ATP + Carbamate <=> ADP + Carbamoyl phosphate (R01395, EC 2.7.2.2, 6.3.5.5). Catalysed by carbamate kinase: arcC; carbamoyl-phosphate synthase large subunit: B1H56_06680; carbamoyl-phosphate synthase small subunit: B1H56_04965.
D-Allose <=> D-Allose 6-phosphate. ATP + D-Allose <=> ADP + D-Allose 6-phosphate (R03576, EC 2.7.1.55). Catalysed by allose kinase: B1H56_08550.
D-Allose 6-phosphate <=> D-Allulose 6-phosphate (R09030, EC 5.3.1.6). Catalysed by ribose 5-phosphate isomerase B: rpiB.
Glutaminyl-tRNA <=> L-Glutamine. ATP + L-Glutamine + tRNA(Gln) <=> AMP + Diphosphate + Glutaminyl-tRNA (R03652, EC 6.1.1.18). Catalysed by glutaminyl-tRNA synthetase: B1H56_00640.
Glutaminyl-tRNA <=> L-Glutamyl-tRNA(Gln). Glutaminyl-tRNA + L-Glutamate + Orthophosphate + ADP <=> L-Glutamyl-tRNA(Gln) + L-Glutamine + ATP + H2O (R03905, EC 6.3.5.7). Catalysed by aspartyl-tRNA(Asn)/glutamyl-tRNA(Gln) amidotransferase subunit A: gatA (B1H56_04275); aspartyl-tRNA(Asn)/glutamyl-tRNA(Gln) amidotransferase subunit B: B1H56_04270; aspartyl-tRNA(Asn)/glutamyl-tRNA(Gln) amidotransferase subunit C: B1H56_04280.
3'-CMP <=> Cytidine. 3'-CMP + H2O <=> Cytidine + Orthophosphate (R02370, EC 3.1.3.6). Catalysed by 5'/3'-nucleotidase: B1H56_03555.
2-Methylbut-2-enoyl-CoA <=> (S)-2-Methylbutanoyl-CoA. (S)-2-Methylbutanoyl-CoA + Acceptor <=> 2-Methylbut-2-enoyl-CoA + Reduced acceptor (R03172, EC 1.3.8.1). Catalysed by butyryl-CoA dehydrogenase: B1H56_01445.
5-Hydroxyindoleacetaldehyde <=> 5-Hydroxyindoleacetate. 5-Hydroxyindoleacetaldehyde + NAD+ + H2O <=> 5-Hydroxyindoleacetate + H+ + NADH (R04903, EC 1.2.1.3). Catalysed by aldehyde dehydrogenase (NAD+): B1H56_02180, B1H56_02515.
L-Selenocystathionine <=> Selenohomocysteine. L-Selenocystathionine + H2O <=> Selenohomocysteine + Ammonia + Pyruvate (R04941, EC 4.4.1.13). Catalysed by cysteine-S-conjugate beta-lyase: B1H56_13670.
Selenohomocysteine <=> L-Selenomethionine. Selenohomocysteine + 5-Methyltetrahydropteroyltri-L-glutamate <=> L-Selenomethionine + Tetrahydropteroyltri-L-glutamate (R09365, EC 2.1.1.13). Catalysed by 5-methyltetrahydrofolate--homocysteine methyltransferase: B1H56_12615; methionine synthase / methylenetetrahydrofolate reductase (NADH): B1H56_12610.
L-Selenomethionine <=> Selenomethionyl-tRNA(Met). ATP + L-Selenomethionine + tRNA(Met) <=> AMP + Diphosphate + Selenomethionyl-tRNA(Met) (R04773, EC 6.1.1.10). Catalysed by methionyl-tRNA synthetase: B1H56_05630.
Guanosine 3'-phosphate <=> Guanosine. Guanosine 3'-phosphate + H2O <=> Guanosine + Orthophosphate (R02148, EC 3.1.3.6). Catalysed by 5'/3'-nucleotidase: B1H56_03555.
trans-3-Chloroacrylic acid <=> trans-3-Chloroallyl aldehyde. trans-3-Chloroallyl aldehyde + H2O <=> trans-3-Chloroacrylic acid + 2 H+ (R05237, EC 1.2.1.3). Catalysed by aldehyde dehydrogenase (NAD+): B1H56_02180, B1H56_02515.
cis-3-Chloroacrylic acid <=> cis-3-Chloroallyl aldehyde. cis-3-Chloroallyl aldehyde + H2O <=> cis-3-Chloroacrylic acid + 2 H+ (R05238, EC 1.2.1.3). Catalysed by aldehyde dehydrogenase (NAD+): B1H56_02180, B1H56_02515.
Chloroacetic acid <=> Chloroacetaldehyde. Chloroacetaldehyde + NAD+ + H2O <=> Chloroacetic acid + NADH + H+ (R05286, EC 1.2.1.3). Catalysed by aldehyde dehydrogenase (NAD+): B1H56_02180, B1H56_02515.
Sorbitol 6-phosphate <=> Sorbose 1-phosphate. Sorbitol 6-phosphate + NADP+ <=> Sorbose 1-phosphate + NADPH + H+ (R03234, EC 1.1.1.-). Catalysed by L-sorbose 1-phosphate reductase: B1H56_06295, B1H56_12315.
Sorbitol 6-phosphate <=> D-Fructose 6-phosphate. Sorbitol 6-phosphate + NAD+ <=> D-Fructose 6-phosphate + NADH + H+ (R07133, EC 1.1.1.140). Catalysed by sorbitol-6-phosphate 2-dehydrogenase: B1H56_06370.
(R)-Lipoate <=> Lipoyl-AMP. ATP + (R)-Lipoate <=> Diphosphate + Lipoyl-AMP (R07770, EC 6.3.1.20). Catalysed by lipoate---protein ligase: B1H56_08235.
1D-chiro-Inositol <=> 1-Keto-D-chiro-inositol. 1D-chiro-Inositol + NAD+ <=> 1-Keto-D-chiro-inositol + NADH + H+ (R09951, EC 1.1.1.369). Catalysed by myo-inositol 2-dehydrogenase / D-chiro-inositol 1-dehydrogenase: B1H56_03035.
scyllo-Inositol <=> 2,4,6/3,5-Pentahydroxycyclohexanone. scyllo-Inositol + NADP+ <=> 2,4,6/3,5-Pentahydroxycyclohexanone + NADPH + H+ (R09954, EC 1.1.1.-). Catalysed by scyllo-inositol 2-dehydrogenase (NADP+): B1H56_11830.
Linamarin <=> Acetone cyanohydrin. Linamarin + H2O <=> Acetone cyanohydrin + beta-D-Glucose (R10040, EC 3.2.1.21). Catalysed by beta-glucosidase: B1H56_01210, B1H56_01230, B1H56_08870.
Propan-2-ol <=> Acetone. Propan-2-ol + NAD+ <=> Acetone + NADH + H+ (R10703, EC 1.1.1.-). Catalysed by alcohol dehydrogenase: B1H56_10895.
Propane-1,2-diol <=> Hydroxyacetone. Propane-1,2-diol + NAD+ <=> Hydroxyacetone + NADH + H+ (R10717, EC 1.1.1.6). Catalysed by glycerol dehydrogenase: gldA.
(S)-2-Aminobutanoate <=> 2-Oxobutanoate. (S)-2-Aminobutanoate + 2-Oxoglutarate <=> 2-Oxobutanoate + L-Glutamate (R10991, EC 2.6.1.42). Catalysed by branched-chain amino acid aminotransferase: B1H56_00350.
(R)-Lipoate <=> Enzyme N6-(lipoyl)lysine. ATP + (R)-Lipoate + [Lipoyl-carrier protein]-L-lysine <=> Protein N6-(lipoyl)lysine + AMP + Diphosphate (R11143, EC 6.3.1.20). Catalysed by lipoate---protein ligase: B1H56_08235.
Acyl-[acyl-carrier protein] <=> Acyl phosphate. Acyl-[acyl-carrier protein] + Orthophosphate <=> Acyl phosphate + Acyl-carrier protein (R12240, EC 2.3.1.274). Catalysed by phosphate acyltransferase: B1H56_03365.
(R)-Lipoate <=> Lipoylprotein. ATP + (R)-Lipoate + Glycine cleavage system H <=> Lipoylprotein + AMP + Diphosphate (R12433, EC 6.3.1.20). Catalysed by lipoate---protein ligase: B1H56_08235.
Dihydrolipoate <=> Dihydrolipoyl-AMP. ATP + Dihydrolipoate <=> Dihydrolipoyl-AMP + Diphosphate (R12434). Catalysed by lipoate---protein ligase: B1H56_08235.
Daidzin <=> Daidzein. Daidzin + H2O <=> Daidzein + beta-D-Glucose (R13051, EC 3.2.1.21). Catalysed by beta-glucosidase: B1H56_01210, B1H56_01230, B1H56_08870.
Acyl-[acyl-carrier protein] + Malonyl-[acyl-carrier protein] <=> 3-Oxoacyl-[acyl-carrier protein] + CO2 + Acyl-carrier protein (R02768, EC 2.3.1.179). Catalysed by 3-oxoacyl-[acyl-carrier-protein] synthase II: fabF.

[Other genes on the map]
B1H56_03245: F0F1 ATP synthase subunit A [K02108]
atpF (B1H56_03255): ATP synthase F0 subunit B [K02109]
atpE (B1H56_03250): ATP synthase F0 subunit C [K02110]
B1H56_03260: F0F1 ATP synthase subunit alpha [K02111; EC 7.1.2.2, 7.2.2.1]
atpD (B1H56_03270): F0F1 ATP synthase subunit beta [K02112; EC 7.1.2.2, 7.2.2.1]
atpC (B1H56_03275): ATP synthase F1 subunit epsilon [K02114]
atpG (B1H56_03265): ATP synthase F1 subunit gamma [K02115]
B1H56_05455: fucose isomerase [K02431; EC 5.1.3.29]
B1H56_03630: glucosamine-6-phosphate isomerase [K02564; EC 3.5.99.6]
B1H56_03690: glucosamine-6-phosphate isomerase [K02564; EC 3.5.99.6]
B1H56_03710: glucosamine-6-phosphate deaminase [K02564; EC 3.5.99.6]
B1H56_13510: glucosamine-6-phosphate deaminase [K02564; EC 3.5.99.6]
B1H56_07985: penicillin-binding protein 2 [K05364]
B1H56_01350: hypothetical protein [K05366; EC 2.4.99.28, 3.4.16.4]
B1H56_08380: hypothetical protein [K05515; EC 3.4.16.4]
B1H56_00760: D-alanyl-D-alanine carboxypeptidase [K07258; EC 3.4.16.4]
B1H56_00850: D-alanyl-D-alanine carboxypeptidase family protein [K07260; EC 3.4.17.14]
B1H56_02890: PASTA domain-containing protein [K08384]

[Modules complete in this genome]
Valine/isoleucine biosynthesis, pyruvate => valine / 2-oxobutanoate => isoleucine (M00019)
Cysteine biosynthesis, serine => cysteine (M00021)
Tryptophan biosynthesis, chorismate => tryptophan (M00023)
Histidine biosynthesis, PRPP => histidine (M00026)
De novo pyrimidine biosynthesis, glutamine (+ PRPP) => UMP (M00051)
beta-Oxidation, acyl-CoA synthesis (M00086)
C1-unit interconversion, prokaryotes (M00140)
Formaldehyde assimilation, ribulose monophosphate pathway (M00345)
Citrate cycle, first carbon oxidation, oxaloacetate => 2-oxoglutarate (M00010)
Glycolysis, core module involving three-carbon compounds (M00002)
Gluconeogenesis, oxaloacetate => fructose-6P (M00003)
PRPP biosynthesis, ribose-5P => PRPP (M00005)
Glycolysis (Embden-Meyerhof pathway), glucose => pyruvate (M00001)
Pentose phosphate pathway, non-oxidative phase, fructose-6P => ribose-5P (M00007)
Proline biosynthesis, glutamate => proline (M00015)
Coenzyme A biosynthesis, pantothenate => CoA (M00120)
UDP-Glc biosynthesis, Glc => UDP-Glc (M00549)
Galactose degradation, Leloir pathway, galactose => alpha-D-glucose-1P (M00632)
UDP-Gal biosynthesis, Gal => UDP-Gal (M00554)
Phosphate acetyltransferase-acetate kinase pathway, acetyl-CoA => acetate (M00579)
Leucine biosynthesis, 2-oxoisovalerate => 2-oxoisocaproate (M00432)
Fatty acid biosynthesis, initiation (M00082)
Fatty acid biosynthesis, elongation (M00083)
Pyruvate oxidation, pyruvate => acetyl-CoA (M00307)
Arginine biosynthesis, ornithine => arginine (M00844)
dTDP-L-Rha biosynthesis, Glc-1P => dTDP-L-Rha (M00793)
Glycogen biosynthesis, glucose-1P => glycogen/starch (M00854)
UDP-GlcNAc biosynthesis, prokaryotes, Fru-6P => UDP-GlcNAc (M00909)
Pyridoxal phosphate biosynthesis, R5P + glyceraldehyde-3P + glutamine => pyridoxal-P (M00916)
UDP-MurNAc biosynthesis, Fru-6P => UDP-MurNAc (M00995)
UDP-GalNAcA biosynthesis, UDP-GlcNAc => UDP-GalNAcA (M01036)

[Related pathways]
Glycolysis / Gluconeogenesis; Citrate cycle (TCA cycle); Pentose phosphate pathway; Pentose and glucuronate interconversions; Fructose and mannose metabolism; Galactose metabolism; Ascorbate and aldarate metabolism; Fatty acid biosynthesis; Fatty acid degradation; Secondary bile acid biosynthesis; Oxidative phosphorylation; Arginine biosynthesis; Purine metabolism; Pyrimidine metabolism; Alanine, aspartate and glutamate metabolism; Glycine, serine and threonine metabolism; Monobactam biosynthesis; Cysteine and methionine metabolism; Valine, leucine and isoleucine degradation; Valine, leucine and isoleucine biosynthesis; Lysine biosynthesis; Lysine degradation; Arginine and proline metabolism; Carbapenem biosynthesis; Histidine metabolism; Tyrosine metabolism; Phenylalanine metabolism; Benzoate degradation; Tryptophan metabolism; Phenylalanine, tyrosine and tryptophan biosynthesis; Novobiocin biosynthesis; Phenazine biosynthesis; beta-Alanine metabolism; Taurine and hypotaurine metabolism; Selenocompound metabolism; Cyanoamino acid metabolism; D-Amino acid metabolism; Glutathione metabolism; Starch and sucrose metabolism; Other types of O-glycan biosynthesis; Mannose type O-glycan biosynthesis; Amino sugar and nucleotide sugar metabolism; Streptomycin biosynthesis; Polyketide sugar unit biosynthesis; Acarbose and validamycin biosynthesis; O-Antigen nucleotide sugar biosynthesis; O-Antigen repeat unit biosynthesis; Exopolysaccharide biosynthesis; Peptidoglycan biosynthesis; Teichoic acid biosynthesis; Glycerolipid metabolism; Inositol phosphate metabolism; Glycerophospholipid metabolism; Pyruvate metabolism; Chloroalkane and chloroalkene degradation; Glyoxylate and dicarboxylate metabolism; Propanoate metabolism; Butanoate metabolism; C5-Branched dibasic acid metabolism; One carbon pool by folate; Methane metabolism; Carbon fixation by Calvin cycle; Other carbon fixation pathways; Thiamine metabolism; Riboflavin metabolism; Vitamin B6 metabolism; Nicotinate and nicotinamide metabolism; Pantothenate and CoA biosynthesis; Biotin metabolism; Lipoic acid metabolism; Folate biosynthesis; Porphyrin metabolism; Terpenoid backbone biosynthesis; Nitrogen metabolism; Sulfur metabolism; Degradation of flavonoids; Biosynthesis of various plant secondary metabolites
